Chlorocyclohexane and chlorobenzene degradation in Clostridium saccharoperbutylacetonicum N1-4(HMT)
Subsystem of Path2Models BMID000000142077, a genome-scale metabolic model of Clostridium saccharoperbutylacetonicum N1-4(HMT). It holds 1 reaction and 1 gene.
The model assigns no subsystems; reactions are grouped by the KEGG pathway of their KEGG reaction, so a group may be only a fragment of its pathway. Arrows are two-way because the pipeline did not curate directions.

- H(+) + glycolate + Cl(-) <=> chloroacetate + H2O in the intracellular. Chloroacetic acid halidohydrolase (EC 3.8.1.10, 3.8.1.2, 3.8.1.3, 3.8.1.9), encoded by Cspa_c19540.